Path2Models BMID000000142743: Riboflavin metabolism
Organism: Clostridium botulinum (strain 230613 / Type F)
9 reactions and 6 genes.
The model assigns no subsystems; reactions are grouped by the KEGG pathway of their KEGG reaction, so a group may be only a fragment of its pathway. Arrows are two-way because the pipeline did not curate directions.

1. ATP:FMN adenylyltransferase, EC 2.7.7.2
   H(+) + ATP + flavin mononucleotide <=> diphosphate(3-) + FAD  (intracellular)
   Genes: CBF_2461

2. GTP 7,8-8,9-dihydrolase (diphosphate-forming), EC 3.5.4.25
   3 H2O + GTP <=> 2 H(+) + diphosphate(3-) + formate + 2,5-diamino-4-hydroxy-6-(5-phosphonatoribosylamino)pyrimidine(3-)  (intracellular)
   Genes: CBF_2911

3. 2,5-Diamino-6-hydroxy-4-(5-phosphoribosylamino)-pyrimidine 2-aminohydrolase, EC 3.5.4.26
   H(+) + H2O + 2,5-diamino-4-hydroxy-6-(5-phosphonatoribosylamino)pyrimidine(3-) <=> NH4(+) + 5-amino-6-(5-phospho-D-ribosylamino)uracil  (intracellular)
   Genes: CBF_2913

4. 5-amino-6-(5-phosphoribitylamino)uracil:NADP+ 1'-oxidoreductase, EC 1.1.1.193
   H(+) + 5-amino-6-(5-phospho-D-ribosylamino)uracil + NADPH <=> 5-amino-6-(5-phospho-D-ribitylamino)uracil + NADP(+)  (intracellular)
   Genes: CBF_2913

5. D-ribulose 5-phosphate formate-lyase (L-3,4-dihydroxybutan-2-one 4-phosphate-forming), EC 4.1.99.12
   H(+) + 1-deoxy-L-glycero-tetrulose 4-phosphate + formate <=> D-ribulose 5-phosphate(2-)  (intracellular)
   Genes: CBF_2911 or CBF_2967

6. ATP:riboflavin 5'-phosphotransferase, EC 2.7.1.26
   H(+) + flavin mononucleotide + ADP <=> riboflavin + ATP  (intracellular)
   Genes: CBF_2461

7. 6,7-Dimethyl-8-(1-D-ribityl)lumazine:6,7-dimethyl-8-(1-D-ribityl)lumazine 2,3-butanediyltransferase, EC 2.5.1.9
   H(+) + riboflavin + 5-amino-6-(D-ribitylamino)uracil <=> H(+) + 2 6,7-dimethyl-8-(1-D-ribityl)lumazine  (intracellular)
   Genes: CBF_2912

8. 5-amino-6-(D-ribitylamino)uracil butanedionetransferase, EC 2.5.1.78, 2.5.1.9
   H(+) + 6,7-dimethyl-8-(1-D-ribityl)lumazine + 2 H2O + phosphate <=> H(+) + 1-deoxy-L-glycero-tetrulose 4-phosphate + 5-amino-6-(D-ribitylamino)uracil  (intracellular)
   Genes: CBF_2910

9. CTP:riboflavin 5'-phosphotransferase, EC 2.7.1.161
   H(+) + CDP + flavin mononucleotide <=> riboflavin + CTP(3-)  (intracellular)
   Genes: CBF_2461

Genes: CBF_2911, CBF_2967, CBF_2461, CBF_2913, CBF_2910, CBF_2912